AGORA2 Enterococcus faecalis WH257: Tyrosine metabolism
Organism: Enterococcus faecalis WH257
5 reactions and 6 genes.

1. 3-Hydroxy-L-Tyrosine Carboxy-Lyase, EC 4.1.1.28
   L-dopa + H+ → CO2 + Dopamine  (cytosol)
   Genes: 1158628.3.475.peg
   MetaNetX MNXR94896

2. prephenate dehydrogenase, EC 1.3.1.12
   NAD+ + Prephenate → 3-(4-hydroxyphenyl)pyruvate + CO2 + NADH  (cytosol)
   Genes: 1158628.3.1407_15.peg
   MetaNetX MNXR4402

3. Tyrosine Transaminase, EC 2.6.1.1, 2.6.1.5, 2.6.1.57, 2.6.1.9
   2-Oxoglutarate + L-tyrosine ⇌ 3-(4-hydroxyphenyl)pyruvate + L-glutamate  (cytosol)
   Genes: 1158628.3.2006_21.peg or 1158628.3.719_21.peg or 1158628.3.96_21.peg
   KEGG R00734; MetaNetX MNXR105000

4. PrephenateNADP+ oxidoreductase(decarboxylating), EC 1.3.1.13
   NADP+ + Prephenate → 3-(4-hydroxyphenyl)pyruvate + CO2 + NADPH  (cytosol)
   Genes: UCU_RS09975
   MetaNetX MNXR4403

5. L-Tyrosine Carboxy-Lyase, EC 4.1.1.25, 4.1.1.28
   H+ + L-tyrosine → CO2 + Tyramine  (cytosol)
   Genes: 1158628.3.475.peg
   KEGG R00736; MetaNetX MNXR104990